S21_minglc_871_04-11-2021 (andreas-wagner-uzh/community-assembly-2022): Vitamin B6 metabolism
Organism: an organism or community that the file does not name
3 reactions.
The model file names no subsystems; reactions are grouped by the subsystem or pathway that their identifiers have in BiGG, VMH, KEGG or MetaCyc, so a group may be only a fragment of its pathway.

reaction | equation | compartment | EC | gene rule | PMID
rxn05116 | 2-Amino-3-oxo-4-phosphonooxybutyrate → CO2 + 3-Amino-2-oxopropyl phosphate | cytosol | - | - | -
Pyridoxine:oxygen oxidoreductase (deaminating) | O2 + pydxn ⇌ H2O2 + pydx | cytosol | - | - | -
Pyridoxamine-5'-phosphate:oxygen oxidoreductase (deaminating) | H2O + O2 + pyam5p → NH3 + Pyridoxal phosphate + H2O2 | cytosol | - | - | -